One subsystem of AGORA2 Escherichia coli E482, a genome-scale metabolic model of Escherichia coli E482, version 2.01: 4 reactions and 8 genes.

1. geranyl-diphosphate diphosphate-lyase [(3R)-linalool-forming]
   Geranyl diphosphate + Water ⇌ (3R)-Linalool + Diphosphate  (cytosol)
   Genes: ERDG_RS18155 or WP_000424181.1

2. geranial:NAD+ oxidoreductase
   Water + Nicotinamide adenine dinucleotide + trans-Citral ⇌ Geranic acid + 2 proton + Nicotinamide adenine dinucleotide - reduced  (cytosol)
   Genes: ERDG_RS02750 or WP_000799956.1

3. 3-hydroxy-5-methylhex-4-enoyl-CoA:NAD+ oxidoreductase
   3-Hydroxy-5-methylhex-4-enoyl-CoA + Nicotinamide adenine dinucleotide ⇌ 5-Methyl-3-oxo-4-hexenoyl-CoA + proton + Nicotinamide adenine dinucleotide - reduced  (cytosol)
   Genes: ERDG_RS10495 or ERDG_RS00400

4. 3-hydroxy-3-(4-methylpent-3-en-1-yl)glutaryl-CoA acetate-lyase
   3-Hydroxy-3-(4-methylpent-3-en-1-yl)glutaryl-CoA ⇌ 7-Methyl-3-oxo-6-octenoyl-CoA + Acetate  (cytosol)
   Genes: WP_000224717.1 or ERDG_RS14860

Genes: ERDG_RS18155, WP_000424181.1, ERDG_RS02750, WP_000799956.1, ERDG_RS10495, ERDG_RS00400, WP_000224717.1, ERDG_RS14860

Subsystem: Geraniol degradation